One subsystem of AGORA2 Staphylococcus aureus M0237, a genome-scale metabolic model of Staphylococcus aureus M0237, version 2.01: 9 reactions and 6 genes.

- Water + Lactose 6-phosphate <-> 6-Phospho-D-galactose + D-glucose in the cytosol. 6-phospho-beta-galactosidase (EC 3.2.1.85), no gene assigned.
- Water + Lactose 6-phosphate <-> 6-Phospho-D-galactose + beta D-glucose in the cytosol. 6-phospho-beta-galactosidase (EC 3.2.1.85), encoded by SY5_RS15120. MetaNetX MNXR59466.
- 6-Phospho-D-galactose <-> D-Tagatose 6-phosphate in the cytosol. galactose-6-phosphate isomerase (EC 5.3.1.26), no gene assigned. MetaNetX MNXR55526.
- Galactitol 1-phosphate + Nicotinamide adenine dinucleotide <-> proton + Nicotinamide adenine dinucleotide - reduced + D-Tagatose 6-phosphate in the cytosol. Galactitol-1-phosphate dehydrogenase (EC 1.1.1.251), encoded by SY5_RS05150. MetaNetX MNXR2713.
- ATP + D-Galactose -> ADP + D-galactopyranose 1-phosphate + proton in the cytosol. Galactokinase (EC 2.7.1.6), no gene assigned. MetaNetX MNXR32659.
- D-galactopyranose 1-phosphate + UDPglucose <-> D-Glucose 1-phosphate + UDP-D-galactose(2-) in the cytosol. UDPglucose-Hexose-1-Phosphate Uridylyltransferase (EC 2.7.7.12), no gene assigned. KEGG R00955; MetaNetX MNXR105090.
- D-Glucose 1-phosphate + proton + UTP <-> Diphosphate + UDPglucose in the cytosol. UTP-Glucose-1-Phosphate Uridylyltransferase (EC 2.7.7.9), encoded by SY5_RS16615. MetaNetX MNXR69105.
- UDPglucose <-> UDP-D-galactose(2-) in the cytosol. UDPglucose 4-Epimerase (EC 5.1.3.2), encoded by SY5_RS04730 or SY5_RS04555. KEGG R00291; MetaNetX MNXR105057.
- D-Tagatose 1,6-biphosphate <-> Dihydroxyacetone phosphate + Glyceraldehyde 3-phosphate in the cytosol. Tagatose-bisphosphate aldolase (EC 4.1.2.40), encoded by SY5_RS15135. MetaNetX MNXR51075.

Subsystem: Galactose metabolism